Xenobiotic tolerance in an organism or community that the file does not name
Subsystem of SRR9219910.asm1 (Gibbons-Lab/2021_microbiome_course_data), a genome-scale metabolic model of an organism or community that the file does not name. It holds 11 reactions and 4 genes.
The model file names no subsystems; reactions are grouped by the subsystem or pathway that their identifiers have in BiGG, VMH, KEGG or MetaCyc, so a group may be only a fragment of its pathway.

reaction | equation | compartment | EC | gene rule | PMID
TNT nitroreductase 4 Hydroxylamino 2 6 dinitrotoluene | H+ + 2 NADPH + 2 4 6 Trinitrotoluene -> 4 Hydroxylamino 2 6 dinitrotoluene + H2O + 2 NADP+ | cytosol | - | k141_43_17 | -
2 4 6 dinitrotoluene meisenheimer dihydrideTNT derived hydroxylamines condensation | 4 Hydroxylamino 2 6 dinitrotoluene + 2 4 6 trinitrotoluene Meisenheimer dihydride complex -> N N bis 3 5 dinitrotolyl amine + H2O + Nitrite | cytosol | - | none (spontaneous) | -
N N bis 3 5 dinitrotolyl  amine extrusion pump | N N bis 3 5 dinitrotolyl amine [cytosol] + H+ [periplasm] -> N N bis 3 5 dinitrotolyl amine [extracellular space] + H+ [cytosol] | several | - | k141_41_87 and k141_84_5 | -
TNT nitroreductase 4 Hydroxylamino 2 6 dinitrotoluene | H+ + 2 NADH + 2 4 6 Trinitrotoluene -> 4 Hydroxylamino 2 6 dinitrotoluene + H2O + 2 NAD+ | cytosol | - | k141_166_5 or k141_43_17 | -
TNT nitroreductase 2 Hydroxylamino 4 6 dinitrotoluene | H+ + 2 NADPH + 2 4 6 Trinitrotoluene -> 2 Hydroxylamino 4 6 dinitrotoluene + H2O + 2 NADP+ | cytosol | - | k141_43_17 | -
2 4 6 dinitrotoluene meisenheimer dihydrideTNT derived hydroxylamines condensation | 2 Hydroxylamino 4 6 dinitrotoluene + 2 4 6 trinitrotoluene Meisenheimer dihydride complex -> N 2 methyl 3 5 dinitrophenyl 4 methyl 3 5 dinitroaniline + H2O + Nitrite | cytosol | - | none (spontaneous) | -
N  2 methyl 3 5 dinitrophenyl  4 methyl 3 5 dinitroaniline extrusion pump | N 2 methyl 3 5 dinitrophenyl 4 methyl 3 5 dinitroaniline [cytosol] + H+ [periplasm] -> N 2 methyl 3 5 dinitrophenyl 4 methyl 3 5 dinitroaniline [extracellular space] + H+ [cytosol] | several | - | k141_41_87 and k141_84_5 | -
TNT nitroreductase 2 Hydroxylamino 4 6 dinitrotoluene | H+ + 2 NADH + 2 4 6 Trinitrotoluene -> 2 Hydroxylamino 4 6 dinitrotoluene + H2O + 2 NAD+ | cytosol | - | k141_43_17 | -
TNT nitroreductase Meisenheimer monohydride complex forming | H+ + NADPH + 2 2 4 6 Trinitrotoluene -> NADP+ + 2 2 4 6 Trinitrotoluene Meisenheimer monohydride complex | cytosol | - | k141_43_17 | -
TNT nitroreductase Meisenheimer dihydride complex forming | H+ + NADPH + 2 2 4 6 Trinitrotoluene Meisenheimer monohydride complex -> NADP+ + 2 2 4 6 trinitrotoluene Meisenheimer dihydride complex | cytosol | - | k141_43_17 | -
2 4 6 trinitrotoluene extrusion pump | H+ [periplasm] + 2 4 6 Trinitrotoluene [cytosol] -> H+ [cytosol] + 2 4 6 Trinitrotoluene [extracellular space] | several | - | k141_41_87 and k141_84_5 | -

Genes: k141_41_87, k141_84_5, k141_43_17, k141_166_5